Organism: Homo sapiens
Category: Metabolic

Description
A triglyceride (TG, triacylglycerol, TAG, or triacylglyceride) is an ester derived from glycerol and three fatty acids. Triglycerides are the main constituents of body fat in humans and other animals, as well as vegetable fat. They are also present in the blood to enable the bidirectional transference of adipose fat and blood glucose from the liver, and are a major component of human skin oils. (Wikipedia) De novo biosynthesis of triglycerides is also known as the phosphatidic acid pathway, and it is mainly associated with the liver and adipose tissue. All membrane-localized enzymes are coloured dark green in the image. First, dihydroxyacetone phosphate (or glycerone phosphate) from glycolysis is used by the cytosolic enzyme glycerol-3-phosphate dehydrogenase [NAD(+)] to synthesize sn-glycerol 3-phosphate. Second, the mitochondrial outer membrane enzyme glycerol-3-phosphate acyltransferase esterifies an acyl-group to the sn-1 position of sn-glycerol 3-phosphate to form 1-acyl-sn-glycerol 3-phosphate (lysophosphatidic acid or LPA). The next three steps are localized to the endoplasmic reticulum membrane. The enzyme 1-acyl-sn-glycerol-3-phosphate acyltransferase converts LPA into phosphatidic acid (1,2-diacyl-sn-glycerol 3-phosphate) by esterifying an acyl-group to the sn-2 position of the glycerol backbone. Next, magnesium-dependent phosphatidate phosphatase catalyzes the conversion of phosphatidic acid into diacylglycerol. Last, the enzyme diacylglycerol O-acyltransferase synthesizes triacylglycerol from diacylglycerol and a fatty acyl-CoA.

Steps
1. NADH + Dihydroxyacetone phosphate + Hydrogen Ion => NAD + Glycerol 3-phosphate; enzyme: Glycerol-3-phosphate dehydrogenase [NAD(+)], cytoplasmic (GPD1)
2. Anteisopentacosanoyl-CoA + Glycerol 3-phosphate => Coenzyme A + LPA(a-25:0/0:0); enzyme: Glycerol-3-phosphate acyltransferase 1, mitochondrial (GPAM)
3. LPA(a-25:0/0:0) + Isoheneicosanoyl-CoA => Coenzyme A + PA(a-25:0/i-21:0); enzyme: 1-acyl-sn-glycerol-3-phosphate acyltransferase alpha (AGPAT1)
4. PA(a-25:0/i-21:0) + Water => DG(a-25:0/i-21:0/0:0) + Phosphate; enzyme: Phosphatidate phosphatase LPIN1 (LPIN1)
5. DG(a-25:0/i-21:0/0:0) + Isotetradecanoyl-CoA => Coenzyme A + TG(a-25:0/i-21:0/i-14:0); enzyme: Diacylglycerol O-acyltransferase 1 (DGAT1)

Linked pathways
Glycolysis via Dihydroxyacetone phosphate

Proteins
Glycerol-3-phosphate acyltransferase 1, mitochondrial (GPAM, Q9HCL2); Glycerol-3-phosphate dehydrogenase [NAD(+)], cytoplasmic (GPD1, P21695); 1-acyl-sn-glycerol-3-phosphate acyltransferase alpha (AGPAT1, Q99943); Diacylglycerol O-acyltransferase 1 (DGAT1, O75907); Phosphatidate phosphatase LPIN1 (LPIN1, Q14693)

Metabolites
Anteisopentacosanoyl-CoA; Coenzyme A; DG(a-25:0/i-21:0/0:0); Dihydroxyacetone phosphate; Glycerol 3-phosphate; Hydrogen Ion; Isoheneicosanoyl-CoA; Isotetradecanoyl-CoA; LPA(a-25:0/0:0); NAD; NADH; PA(a-25:0/i-21:0); Phosphate; TG(a-25:0/i-21:0/i-14:0); Water

References
PMID 18238778, PMID 21873652, PMID 16214399, PMID 8944226, PMID 24549054, PMID 7772607, PMID 14702039, PMID 17974005

Pathway: De Novo Triacylglycerol Biosynthesis TG(a-25:0/i-21:0/i-14:0) (SMP0039538, PW040442)